C_beijerinckii_791 (DriesClose/Validation-PaRMMoSaHN): gamma-linolenate biosynthesis II (animals)
Organism: an organism or community that the file does not name
33 reactions and 1 gene.

1. Butanoate:CoA ligase (AMP-forming), EC 6.2.1.3
   ATP + CoA + Butyrate => PPi + H+ + AMP + Butyryl-CoA  (cytosol)
   Genes: HFBJIN_10905

2. Palmitate:CoA ligase (AMP-forming), EC 6.2.1.3
   ATP + CoA + Palmitate => PPi + H+ + AMP + Palmitoyl-CoA  (cytosol)
   Genes: HFBJIN_10905

3. FACOAL140(ISO), EC 6.2.1.3
   ATP + CoA + fa1 => PPi + AMP + fa1coa  (cytosol)
   Genes: HFBJIN_10905

4. FACOAL150(anteiso), EC 6.2.1.3
   ATP + CoA + fa4 => PPi + AMP + fa4coa  (cytosol)
   Genes: HFBJIN_10905

5. FACOAL150(ISO), EC 6.2.1.3
   ATP + CoA + fa3 => PPi + AMP + fa3coa  (cytosol)
   Genes: HFBJIN_10905

6. FACOAL160(ISO), EC 6.2.1.3
   ATP + CoA + fa6 => PPi + AMP + fa6coa  (cytosol)
   Genes: HFBJIN_10905

7. FACOAL170(anteiso), EC 6.2.1.3
   ATP + CoA + fa12 => PPi + AMP + fa12coa  (cytosol)
   Genes: HFBJIN_10905

8. FACOAL170(ISO), EC 6.2.1.3
   ATP + CoA + fa11 => PPi + AMP + fa11coa  (cytosol)
   Genes: HFBJIN_10905

9. acyl-coenzyme A ligase, EC 6.2.1.3
   ATP + CoA + Myristic acid => PPi + H+ + AMP + Myristoyl-CoA  (cytosol)
   Genes: HFBJIN_10905

10. fatty-acid-CoA ligase (decanoate transport via vectoral Co-A coupling), EC 6.2.1.3
   ATP [cytosol] + CoA [cytosol] + H+ [extracellular space] + Decanoate [extracellular space] => PPi [cytosol] + 2 H+ [cytosol] + AMP [cytosol] + Decanoyl-CoA [cytosol]
   Genes: HFBJIN_10905

11. fatty-acid-CoA ligase (dodecanoate transport via vectoral Co-A coupling), EC 6.2.1.3
   ATP [cytosol] + CoA [cytosol] + H+ [extracellular space] + ddca [extracellular space] => PPi [cytosol] + 2 H+ [cytosol] + AMP [cytosol] + Lauroyl-CoA [cytosol]
   Genes: HFBJIN_10905

12. fatty-acid-CoA ligase (tetradecanoate transport via vectoral Co-A coupling), EC 6.2.1.3
   ATP [cytosol] + CoA [cytosol] + H+ [extracellular space] + Myristic acid [extracellular space] => PPi [cytosol] + 2 H+ [cytosol] + AMP [cytosol] + Myristoyl-CoA [cytosol]
   Genes: HFBJIN_10905

13. fatty-acid-CoA ligase (tetradecenoate transport via vectoral Co-A coupling), EC 6.2.1.3
   ATP [cytosol] + CoA [cytosol] + H+ [extracellular space] + tetradecenoate [extracellular space] => PPi [cytosol] + H+ [cytosol] + AMP [cytosol] + Tetradecenoyl-CoA [cytosol]
   Genes: HFBJIN_10905

14. fatty-acid-CoA ligase (hexadecanoate transport via vectoral Co-A coupling), EC 6.2.1.3
   ATP [cytosol] + CoA [cytosol] + H+ [extracellular space] + Palmitate [extracellular space] => PPi [cytosol] + 2 H+ [cytosol] + AMP [cytosol] + Palmitoyl-CoA [cytosol]
   Genes: HFBJIN_10905

15. fatty-acid-CoA ligase (hexadecenoate transport via vectoral Co-A coupling), EC 6.2.1.3
   ATP [cytosol] + CoA [cytosol] + H+ [extracellular space] + hexadecenoate [extracellular space] => PPi [cytosol] + H+ [cytosol] + AMP [cytosol] + Hexadecenoyl-CoA [cytosol]
   Genes: HFBJIN_10905

16. fatty-acid-CoA ligase (octadecanoate transport via vectoral Co-A coupling), EC 6.2.1.3
   ATP [cytosol] + CoA [cytosol] + H+ [extracellular space] + ocdca [extracellular space] => PPi [cytosol] + 2 H+ [cytosol] + AMP [cytosol] + strcoa [cytosol]
   Genes: HFBJIN_10905

17. fatty-acid-CoA ligase (octadecenoate transport via vectoral Co-A coupling), EC 6.2.1.3
   ATP [cytosol] + CoA [cytosol] + H+ [extracellular space] + octadecenoate [extracellular space] => PPi [cytosol] + H+ [cytosol] + AMP [cytosol] + Octadecenoyl-CoA [cytosol]
   Genes: HFBJIN_10905

18. fatty-acid-CoA ligase (hexanoate transport via vectoral Co-A coupling), EC 6.2.1.3
   ATP [cytosol] + CoA [cytosol] + H+ [extracellular space] + Hexanoate [extracellular space] => PPi [cytosol] + 2 H+ [cytosol] + AMP [cytosol] + Hexanoyl-CoA [cytosol]
   Genes: HFBJIN_10905

19. fatty-acid-CoA ligase (octanoate transport via vectoral Co-A coupling), EC 6.2.1.3
   ATP [cytosol] + CoA [cytosol] + H+ [extracellular space] + octanoate [extracellular space] => PPi [cytosol] + 2 H+ [cytosol] + AMP [cytosol] + Octanoyl-CoA [cytosol]
   Genes: HFBJIN_10905

20. octanoyl-CoA ligase, EC 6.2.1.3
   ATP + CoA + octanoate => PPi + H+ + AMP + Octanoyl-CoA  (cytosol)
   Genes: HFBJIN_10905

21. fatty-acid--CoA ligase (octadecynoate), EC 6.2.1.3
   ATP + CoA + octadecynoate => PPi + AMP + Octadecynoyl-CoA  (cytosol)
   Genes: HFBJIN_10905

22. acyl-coenzyme A ligase, EC 6.2.1.3
   ATP + CoA + ocdca => PPi + H+ + AMP + strcoa  (cytosol)
   Genes: HFBJIN_10905

23. acyl-coenzyme A ligase, EC 6.2.1.3
   ATP + CoA + ddca => PPi + H+ + AMP + Lauroyl-CoA  (cytosol)
   Genes: HFBJIN_10905

24. fatty-acid--CoA ligase (decanoate), peroxisomal, EC 6.2.1.3
   ATP + CoA + Decanoate => PPi + H+ + AMP + Decanoyl-CoA  (cytosol)
   Genes: HFBJIN_10905

25. fatty-acid--CoA ligase (Iso-C16:1), EC 6.2.1.3
   ATP + CoA + Fatty acid (Iso-C16:1) <=> PPi + H+ + AMP + Iso-C16:1 CoA  (cytosol)
   Genes: HFBJIN_10905

26. fatty-acid--CoA ligase (anteiso-C17:1), EC 6.2.1.3
   ATP + CoA + Fatty acid (Anteiso-C17:1) <=> PPi + H+ + AMP + Anteiso-C17:1 CoA  (cytosol)
   Genes: HFBJIN_10905

27. fatty-acid--CoA ligase (Iso-C17:1), EC 6.2.1.3
   ATP + CoA + Fatty acid (Iso-C17:1) <=> PPi + H+ + AMP + Iso-C17:1 CoA  (cytosol)
   Genes: HFBJIN_10905

28. fatty-acid--CoA ligase (Iso-C14:0), EC 6.2.1.3
   ATP + CoA + fa1 => PPi + AMP + Iso-C14:0 CoA  (cytosol)
   Genes: HFBJIN_10905

29. fatty-acid--CoA ligase (anteiso-C15:0), EC 6.2.1.3
   ATP + CoA + fa4 => PPi + AMP + Anteiso-C15:0 CoA  (cytosol)
   Genes: HFBJIN_10905

30. fatty-acid--CoA ligase (Iso-C15:0), EC 6.2.1.3
   ATP + CoA + fa3 => PPi + AMP + Iso-C15:0 CoA  (cytosol)
   Genes: HFBJIN_10905

31. fatty-acid--CoA ligase (Iso-C16:0), EC 6.2.1.3
   ATP + CoA + fa6 => PPi + AMP + Iso-C16:0 CoA  (cytosol)
   Genes: HFBJIN_10905

32. fatty-acid--CoA ligase (Iso-C17:0), EC 6.2.1.3
   ATP + CoA + fa11 => PPi + AMP + Iso-C17:0 CoA  (cytosol)
   Genes: HFBJIN_10905

33. acyl coa transferase (c18:1(c9)), EC 6.2.1.3
   ATP + CoA + Oleate => PPi + H+ + AMP + cis-octadec-9-enoyl-coa  (cytosol)
   Genes: HFBJIN_10905